adenosylcobinamideGDP salvage from cobinamide II in Serinicoccus marinus
Subsystem of Serinicoccus-marinus (paromita98/RECONSTRUCTION-OF-GENOME-SCALE-METABOLIC-MODEL), a genome-scale metabolic model of Serinicoccus marinus. It holds 7 reactions.

1. ATP:cob(I)yrinic acid-a,c-diamide Cobeta-adenosyltransferase (rxn03535_c0), EC 2.5.1.17
   ATP + Cob(I)yrinate diamide <=> Triphosphate + Adenosyl cobyrinate diamide  (cytosol)

2. ATP:cobinamide Cobeta-adenosyltransferase (rxn05029_c0), EC 2.5.1.17
   ATP + Cobinamide <=> Triphosphate + Adenosyl cobinamide  (cytosol)

3. ATP:cob(I)alamin Co-beta-adenosyltransferase (rxn08194_c0), EC 2.5.1.17
   ATP + Cbl <=> Triphosphate + Calomide  (cytosol)

4. adenosylcobyric acid:(R)-1-aminopropan-2-yl phosphate ligase (rxn04384_c0), EC 6.3.1.10
   ATP + Adenosylcobyric acid + (R)-1-Aminopropan-2-yl phosphate => Phosphate + H+ + ADP + Adenosyl cobinamide phosphate  (cytosol)

5. Adenosyl cobinamide phosphate guanyltransferase (rxn03537_c0), EC 2.7.7.62
   GTP + Adenosyl cobinamide phosphate <=> PPi + Adenosylcobinamide-GDP  (cytosol)

6. adenosylcobyric acid:(R)-1-aminopropan-2-ol ligase (ADP-forming) (rxn05054_c0), EC 6.3.1.10
   ATP + Adenosylcobyric acid + 1-Aminopropan-2-ol => Phosphate + H+ + ADP + Adenosyl cobinamide  (cytosol)

7. cob(I)alamin adenosyltransferase (rxn10091_c0), EC 2.5.1.17
   H2O + ATP + Cbl => PPi + Phosphate + H+ + Calomide  (cytosol)